Urea cycle in Streptococcus mutans TCI 85
Subsystem of AGORA2 Streptococcus mutans TCI 85, a genome-scale metabolic model of Streptococcus mutans TCI 85, version 2.01. It holds 7 reactions and 8 genes.

1. N-acetylglutamate synthase (ACGS), EC 2.3.1.1
   Acetyl-CoA + L-glutamate => N-acetyl-L-glutamate(2-) + Coenzyme A + proton  (cytosol)
   Genes: K5G_RS0103000

2. N-acetyl-g-glutamyl-phosphate reductase (AGPR), EC 1.2.1.38
   2-acetamido-5-oxopentanoate + Nicotinamide adenine dinucleotide phosphate + hydrogenphosphate <=> N-acetyl-L-gamma-glutamyl phosphate(3-) + proton + Nicotinamide adenine dinucleotide phosphate - reduced  (cytosol)
   Genes: argC [WP_002268819.1] or K5G_RS0102995

3. L-Glutamate 5-Semialdehyde Dehydratase (Spontaneous) (G5SADs)
   L-Glutamate 5-semialdehyde => 1-Pyrroline-5-carboxylate + Water + proton  (cytosol)

4. Glycine Amidinotransferase, Cytosolic (GLYAMDTRc), EC 2.1.4.1
   L-arginine + Glycine <=> guanidinoacetic acid + Ornithine  (cytosol)
   Genes: K5G_RS0102210

5. ornithine carbamoyltransferase (OCBT), EC 2.1.3.3
   Carbamoyl phosphate + Ornithine <=> L-citrulline + proton + hydrogenphosphate  (cytosol)
   Genes: K5G_RS0102545 or WP_002279798.1

6. Ornithine Decarboxylase (ORNDC), EC 4.1.1.17
   proton + Ornithine => Carbon dioxide + Putrescine  (cytosol)
   Genes: WP_019322988.1 or K5G_RS0107815

7. Spermidine Synthase (SPMS), EC 2.5.1.16
   S-Adenosylmethioninamine + Putrescine => 5-Methylthioadenosine + proton + Spermidine  (cytosol)